One subsystem of Lactobacillus crispatus strain UMNLC8 (Tjmoutinho/Lactobacillus), a genome-scale metabolic model of Lactobacillus crispatus: 3 reactions and 1 gene.
The model file names no subsystems; reactions are grouped by the subsystem or pathway that their identifiers have in BiGG, VMH, KEGG or MetaCyc, so a group may be only a fragment of its pathway.

reaction | equation | compartment | EC | gene rule | PMID
acetyl-CoA:propanoyl-CoA 2-C-acetyltransferase | Acetyl-CoA + Propionyl-CoA <=> CoA + 2-Methylacetoacetyl-CoA | cytosol | 2.3.1.16, 2.3.1.9 | 47770__SBML_DOTFSBML_DOT__peg_._1829 | -
L-Isoleucine:2-oxoglutarate aminotransferase | 2-Oxoglutarate + L-Isoleucine => L-Glutamate + 3MOP | cytosol | 2.6.1.42 | - | -
L-Leucine:2-oxoglutarate aminotransferase | 2-Oxoglutarate + L-Leucine => L-Glutamate + 4MOP | cytosol | 2.6.1.42, 2.6.1.6, 2.6.1.67 | - | -

Subsystem: Valine, leucine and isoleucine degradation